Styrene degradation in Enterococcus faecium NRRL B-2354
Subsystem of Path2Models BMID000000142790, a genome-scale metabolic model of Enterococcus faecium NRRL B-2354. It holds 2 reactions and 1 gene.
The model assigns no subsystems; reactions are grouped by the KEGG pathway of their KEGG reaction, so a group may be only a fragment of its pathway. Arrows are two-way because the pipeline did not curate directions.

- H(+) + H2O + 2-phenylacetamide <-> H(+) + NH4(+) + phenylacetate in the intracellular. 2-phenylacetamide amidohydrolase (EC 3.5.1.4), encoded by M7W_1925.
- H2O + acrylamide <-> acrylate + NH4(+) in the intracellular. R05551 (EC 3.5.1.4, 3.5.1.49), encoded by M7W_1925.